Cardiolipin Biosynthesis CL(15:0/i-15:0/a-17:0/18:2(9Z,11Z)) (SMP0663496)

Organism: Rattus norvegicus
Category: Metabolite Pathway / Metabolic
Propagated by homology from SMP0222983

Summary:
Cardiolipin (CL) is an important component of the inner mitochondrial membrane where it constitutes about 20% of the total lipid composition. It is essential for the optimal function of numerous enzymes that are involved in mitochondrial energy metabolism (Wikipedia). Cardiolipin biosynthesis occurs mainly in the mitochondria, but there also exists an alternative synthesis route for CDP-diacylglycerol that takes place in the endoplasmic reticulum. This second route may supplement this pathway. All membrane-localized enzymes are coloured dark green in the image. First, dihydroxyacetone phosphate (or glycerone phosphate) from glycolysis is used by the cytosolic enzyme glycerol-3-phosphate dehydrogenase [NAD(+)] to synthesize sn-glycerol 3-phosphate. Second, the mitochondrial outer membrane enzyme glycerol-3-phosphate acyltransferase esterifies an acyl-group to the sn-1 position of sn-glycerol 3-phosphate to form 1-acyl-sn-glycerol 3-phosphate (lysophosphatidic acid or LPA). Third, the enzyme 1-acyl-sn-glycerol-3-phosphate acyltransferase converts LPA into phosphatidic acid (PA or 1,2-diacyl-sn-glycerol 3-phosphate) by esterifying an acyl-group to the sn-2 position of the glycerol backbone. PA is then transferred to the inner mitochondrial membrane to continue cardiolipin synthesis. Fourth, magnesium-dependent phosphatidate cytidylyltransferase catalyzes the conversion of PA into CDP-diacylglycerol. Fifth, CDP-diacylglycerol--glycerol-3-phosphate 3-phosphatidyltransferase synthesizes phosphatidylglycerophosphate (PGP). Sixth, phosphatidylglycerophosphatase and protein-tyrosine phosphatase dephosphorylates PGP to form phosphatidylglycerol (PG). Last, cardiolipin synthase catalyzes the synthesis of cardiolipin by transferring a phosphatidyl group from a second CDP-diacylglycerol to PG. It requires a divalent metal cation cofactor.

References:
PMID 15057822, PMID 22673903, PMID 15489334, PMID 15632090